photorespiration in an organism or community that the file does not name
Subsystem of output_pathwaytools_ec042 (PaulineGHG/aucomana), a genome-scale metabolic model of an organism or community that the file does not name. It holds 4 reactions and 6 genes.

- D-glycerate + ATP → H+ + 3-phospho-D-glycerate + ADP in the cytosol. glycerate kinase 2, encoded by (EC042_0557) or (EC042_3414).
- L-serine + a tetrahydrofolate ⇌ a 5,10-methylenetetrahydrofolate + glycine + H2O in the cytosol. serine hydroxymethyltransferase, encoded by EC042_2755.
- glycine + a tetrahydrofolate + NAD+ ⇌ a 5,10-methylenetetrahydrofolate + ammonium + CO2 + NADH in the cytosol. glycine cleavage system H protein, encoded by (EC042_3115) or (EC042_3116).
- H2O + 2-phosphoglycolate → glycolate + phosphate in the cytosol. phosphoglycolate phosphatase, encoded by EC042_3646.

Genes: EC042_3115, EC042_3116, EC042_0557, EC042_3414, EC042_2755, EC042_3646